v1 (niazchebuet/mazie_CH): Phenylpropanoid biosynthesis (part 9 of 12)
Organism: Zea mays
126 reactions and 106 genes.
The model file names no subsystems; reactions are grouped by the subsystem or pathway that their identifiers have in BiGG, VMH, KEGG or MetaCyc, so a group may be only a fragment of its pathway.

reaction | equation | compartment | EC | gene rule | PMID
R04007[x]: Donor hydrogen-peroxide oxidoreductase | 4-Coumaryl Alcohol -> P-Hydroxyphenyl Lignin |  Bundle Sheath Peroxisome | - | LOC100283382 or LOC100280824 or LOC100283382 or LOC100125639 or LOC100283382 or LOC100284887 or LOC100283382 or LOC103633187 or LOC100283382 or LOC103639570 or LOC100283382 or LOC100282124 or LOC100283382 or LOC100191217 or LOC100283382 or LOC100192761 or LOC100283382 or LOC103647239 or LOC100283382 or GRMZM2G115209 or LOC100283382 or AC205413.4_FG001 or LOC100283382 or AC230013.2_FG002 or LOC100283382 or LOC103635254 or LOC100283382 or LOC100192603 or LOC100283382 or LOC100279575 or LOC100283382 or LOC103638909 or LOC100283382 or LOC107548102 or LOC100283382 or LOC100191905 or LOC100283382 or LOC103635713 or LOC100283382 or LOC100282284 or LOC100283382 or LOC100382459 or LOC100283382 or LOC103633271 or LOC100283382 or LOC100273221 or LOC100283382 or LOC100285899 or LOC100283382 or LOC100281950 or LOC100283382 or LOC103628960 or LOC100283382 or AC197758.3_FG004 or LOC100283382 or AC211164.5_FG004 or LOC100283382 or LOC100216632 or LOC100283382 or LOC100272764 or LOC100283382 or LOC100384634 or LOC100283382 or LOC103642084 or LOC100283382 or LOC100280551 or LOC100280824 or LOC100125639 or LOC100280824 or LOC100284887 or LOC100280824 or LOC103633187 or LOC100280824 or LOC103639570 or LOC100280824 or LOC100282124 or LOC100280824 or LOC100191217 or LOC100280824 or LOC100192761 or LOC100280824 or LOC103647239 or LOC100280824 or GRMZM2G115209 or LOC100280824 or AC205413.4_FG001 or LOC100280824 or AC230013.2_FG002 or LOC100280824 or LOC103635254 or LOC100280824 or LOC100192603 or LOC100280824 or LOC100279575 or LOC100280824 or LOC103638909 or LOC100280824 or LOC107548102 or LOC100280824 or LOC100191905 or LOC100280824 or LOC103635713 or LOC100280824 or LOC100282284 or LOC100280824 or LOC100382459 or LOC100280824 or LOC103633271 or LOC100280824 or LOC100273221 or LOC100280824 or LOC100285899 or LOC100280824 or LOC100281950 or LOC100280824 or LOC103628960 or LOC100280824 or AC197758.3_FG004 or LOC100280824 or AC211164.5_FG004 or LOC100280824 or LOC100216632 or LOC100280824 or LOC100272764 or LOC100280824 or LOC100384634 or LOC100280824 or LOC103642084 or LOC100280824 or LOC100280551 or LOC100125639 or LOC100284887 or LOC100125639 or LOC103633187 or LOC100125639 or LOC103639570 or LOC100125639 or LOC100282124 or LOC100125639 or LOC100191217 or LOC100125639 or LOC100192761 or LOC100125639 or LOC103647239 or LOC100125639 or GRMZM2G115209 or LOC100125639 or AC205413.4_FG001 or LOC100125639 or AC230013.2_FG002 or LOC100125639 or LOC103635254 or LOC100125639 or LOC100192603 or LOC100125639 or LOC100279575 or LOC100125639 or LOC103638909 or LOC100125639 or LOC107548102 or LOC100125639 or LOC100191905 or LOC100125639 or LOC103635713 or LOC100125639 or LOC100282284 or LOC100125639 or LOC100382459 or LOC100125639 or LOC103633271 or LOC100125639 or LOC100273221 or LOC100125639 or LOC100285899 or LOC100125639 or LOC100281950 or LOC100125639 or LOC103628960 or LOC100125639 or AC197758.3_FG004 or LOC100125639 or AC211164.5_FG004 or LOC100125639 or LOC100216632 or LOC100125639 or LOC100272764 or LOC100125639 or LOC100384634 or LOC100125639 or LOC103642084 or LOC100125639 or LOC100280551 or LOC100284887 or LOC103633187 or LOC100284887 or LOC103639570 or LOC100284887 or LOC100282124 or LOC100284887 or LOC100191217 or LOC100284887 or LOC100192761 or LOC100284887 or LOC103647239 or LOC100284887 or GRMZM2G115209 or LOC100284887 or AC205413.4_FG001 or LOC100284887 or AC230013.2_FG002 or LOC100284887 or LOC103635254 or LOC100284887 or LOC100192603 or LOC100284887 or LOC100279575 or LOC100284887 or LOC103638909 or LOC100284887 or LOC107548102 or LOC100284887 or LOC100191905 or LOC100284887 or LOC103635713 or LOC100284887 or LOC100282284 or LOC100284887 or LOC100382459 or LOC100284887 or LOC103633271 or LOC100284887 or LOC100273221 or LOC100284887 or LOC100285899 or LOC100284887 or LOC100281950 or LOC100284887 or LOC103628960 or LOC100284887 or AC197758.3_FG004 or LOC100284887 or AC211164.5_FG004 or LOC100284887 or LOC100216632 or LOC100284887 or LOC100272764 or LOC100284887 or LOC100384634 or LOC100284887 or LOC103642084 or LOC100284887 or LOC100280551 or LOC103633187 or LOC103639570 or LOC103633187 or LOC100282124 or LOC103633187 or LOC100191217 or LOC103633187 or LOC100192761 or LOC103633187 or LOC103647239 or LOC103633187 or GRMZM2G115209 or LOC103633187 or AC205413.4_FG001 or LOC103633187 or AC230013.2_FG002 or LOC103633187 or LOC103635254 or LOC103633187 or LOC100192603 or LOC103633187 or LOC100279575 or LOC103633187 or LOC103638909 or LOC103633187 or LOC107548102 or LOC103633187 or LOC100191905 or LOC103633187 or LOC103635713 or LOC103633187 or LOC100282284 or LOC103633187 or LOC100382459 or LOC103633187 or LOC103633271 or LOC103633187 or LOC100273221 or LOC103633187 or LOC100285899 or LOC103633187 or LOC100281950 or LOC103633187 or LOC103628960 or LOC103633187 or AC197758.3_FG004 or LOC103633187 or AC211164.5_FG004 or LOC103633187 or LOC100216632 or LOC103633187 or LOC100272764 or LOC103633187 or LOC100384634 or LOC103633187 or LOC103642084 or LOC103633187 or LOC100280551 or LOC103639570 or LOC100282124 or LOC103639570 or LOC100191217 or LOC103639570 or LOC100192761 or LOC103639570 or LOC103647239 or LOC103639570 or GRMZM2G115209 or LOC103639570 or AC205413.4_FG001 or LOC103639570 or AC230013.2_FG002 or LOC103639570 or LOC103635254 or LOC103639570 or LOC100192603 or LOC103639570 or LOC100279575 or LOC103639570 or LOC103638909 or LOC103639570 or LOC107548102 or LOC103639570 or LOC100191905 or LOC103639570 or LOC103635713 or LOC103639570 or LOC100282284 or LOC103639570 or LOC100382459 or LOC103639570 or LOC103633271 or LOC103639570 or LOC100273221 or LOC103639570 or LOC100285899 or LOC103639570 or LOC100281950 or LOC103639570 or LOC103628960 or LOC103639570 or AC197758.3_FG004 or LOC103639570 or AC211164.5_FG004 or LOC103639570 or LOC100216632 or LOC103639570 or LOC100272764 or LOC103639570 or LOC100384634 or LOC103639570 or LOC103642084 or LOC103639570 or LOC100280551 or LOC100282124 or LOC100191217 or LOC100282124 or LOC100192761 or LOC100282124 or LOC103647239 or LOC100282124 or GRMZM2G115209 or LOC100282124 or AC205413.4_FG001 or LOC100282124 or AC230013.2_FG002 or LOC100282124 or LOC103635254 or LOC100282124 or LOC100192603 or LOC100282124 or LOC100279575 or LOC100282124 or LOC103638909 or LOC100282124 or LOC107548102 or LOC100282124 or LOC100191905 or LOC100282124 or LOC103635713 or LOC100282124 or LOC100282284 or LOC100282124 or LOC100382459 or LOC100282124 or LOC103633271 or LOC100282124 or LOC100273221 or LOC100282124 or LOC100285899 or LOC100282124 or LOC100281950 or LOC100282124 or LOC103628960 or LOC100282124 or AC197758.3_FG004 or LOC100282124 or AC211164.5_FG004 or LOC100282124 or LOC100216632 or LOC100282124 or LOC100272764 or LOC100282124 or LOC100384634 or LOC100282124 or LOC103642084 or LOC100282124 or LOC100280551 or LOC100191217 or LOC100192761 or LOC100191217 or LOC103647239 or LOC100191217 or GRMZM2G115209 or LOC100191217 or AC205413.4_FG001 or LOC100191217 or AC230013.2_FG002 or LOC100191217 or LOC103635254 or LOC100191217 or LOC100192603 or LOC100191217 or LOC100279575 or LOC100191217 or LOC103638909 or LOC100191217 or LOC107548102 or LOC100191217 or LOC100191905 or LOC100191217 or LOC103635713 or LOC100191217 or LOC100282284 or LOC100191217 or LOC100382459 or LOC100191217 or LOC103633271 or LOC100191217 or LOC100273221 or LOC100191217 or LOC100285899 or LOC100191217 or LOC100281950 or LOC100191217 or LOC103628960 or LOC100191217 or AC197758.3_FG004 or LOC100191217 or AC211164.5_FG004 or LOC100191217 or LOC100216632 or LOC100191217 or LOC100272764 or LOC100191217 or LOC100384634 or LOC100191217 or LOC103642084 or LOC100191217 or LOC100280551 or LOC100192761 or LOC103647239 or LOC100192761 or GRMZM2G115209 or LOC100192761 or AC205413.4_FG001 or LOC100192761 or AC230013.2_FG002 or LOC100192761 or LOC103635254 or LOC100192761 or LOC100192603 or LOC100192761 or LOC100279575 or LOC100192761 or LOC103638909 or LOC100192761 or LOC107548102 or LOC100192761 or LOC100191905 or LOC100192761 or LOC103635713 or LOC100192761 or LOC100282284 or LOC100192761 or LOC100382459 or LOC100192761 or LOC103633271 or LOC100192761 or LOC100273221 or LOC100192761 or LOC100285899 or LOC100192761 or LOC100281950 or LOC100192761 or LOC103628960 or LOC100192761 or AC197758.3_FG004 or LOC100192761 or AC211164.5_FG004 or LOC100192761 or LOC100216632 or LOC100192761 or LOC100272764 or LOC100192761 or LOC100384634 or LOC100192761 or LOC103642084 or LOC100192761 or LOC100280551 or LOC103647239 or GRMZM2G115209 or LOC103647239 or AC205413.4_FG001 or LOC103647239 or AC230013.2_FG002 or LOC103647239 or LOC103635254 or LOC103647239 or LOC100192603 or LOC103647239 or LOC100279575 or LOC103647239 or LOC103638909 or LOC103647239 or LOC107548102 or LOC103647239 or LOC100191905 or LOC103647239 or LOC103635713 or LOC103647239 or LOC100282284 or LOC103647239 or LOC100382459 or LOC103647239 or LOC103633271 or LOC103647239 or LOC100273221 or LOC103647239 or LOC100285899 or LOC103647239 or LOC100281950 or LOC103647239 or LOC103628960 or LOC103647239 or AC197758.3_FG004 or LOC103647239 or AC211164.5_FG004 or LOC103647239 or LOC100216632 or LOC103647239 or LOC100272764 or LOC103647239 or LOC100384634 or LOC103647239 or LOC103642084 or LOC103647239 or LOC100280551 or GRMZM2G115209 or AC205413.4_FG001 or GRMZM2G115209 or AC230013.2_FG002 or GRMZM2G115209 or LOC103635254 or GRMZM2G115209 or LOC100192603 or GRMZM2G115209 or LOC100279575 or GRMZM2G115209 or LOC103638909 or GRMZM2G115209 or LOC107548102 or GRMZM2G115209 or LOC100191905 or GRMZM2G115209 or LOC103635713 or GRMZM2G115209 or LOC100282284 or GRMZM2G115209 or LOC100382459 or GRMZM2G115209 or LOC103633271 or GRMZM2G115209 or LOC100273221 or GRMZM2G115209 or LOC100285899 or GRMZM2G115209 or LOC100281950 or GRMZM2G115209 or LOC103628960 or GRMZM2G115209 or AC197758.3_FG004 or GRMZM2G115209 or AC211164.5_FG004 or GRMZM2G115209 or LOC100216632 or GRMZM2G115209 or LOC100272764 or GRMZM2G115209 or LOC100384634 or GRMZM2G115209 or LOC103642084 or GRMZM2G115209 or LOC100280551 or AC205413.4_FG001 or AC230013.2_FG002 or AC205413.4_FG001 or LOC103635254 or AC205413.4_FG001 or LOC100192603 or AC205413.4_FG001 or LOC100279575 or AC205413.4_FG001 or LOC103638909 or AC205413.4_FG001 or LOC107548102 or AC205413.4_FG001 or LOC100191905 or AC205413.4_FG001 or LOC103635713 or AC205413.4_FG001 or LOC100282284 or AC205413.4_FG001 or LOC100382459 or AC205413.4_FG001 or LOC103633271 or AC205413.4_FG001 or LOC100273221 or AC205413.4_FG001 or LOC100285899 or AC205413.4_FG001 or LOC100281950 or AC205413.4_FG001 or LOC103628960 or AC205413.4_FG001 or AC197758.3_FG004 or AC205413.4_FG001 or AC211164.5_FG004 or AC205413.4_FG001 or LOC100216632 or AC205413.4_FG001 or LOC100272764 or AC205413.4_FG001 or LOC100384634 or AC205413.4_FG001 or LOC103642084 or AC205413.4_FG001 or LOC100280551 or AC230013.2_FG002 or LOC103635254 or AC230013.2_FG002 or LOC100192603 or AC230013.2_FG002 or LOC100279575 or AC230013.2_FG002 or LOC103638909 or AC230013.2_FG002 or LOC107548102 or AC230013.2_FG002 or LOC100191905 or AC230013.2_FG002 or LOC103635713 or AC230013.2_FG002 or LOC100282284 or AC230013.2_FG002 or LOC100382459 or AC230013.2_FG002 or LOC103633271 or AC230013.2_FG002 or LOC100273221 or AC230013.2_FG002 or LOC100285899 or AC230013.2_FG002 or LOC100281950 or AC230013.2_FG002 or LOC103628960 or AC230013.2_FG002 or AC197758.3_FG004 or AC230013.2_FG002 or AC211164.5_FG004 or AC230013.2_FG002 or LOC100216632 or AC230013.2_FG002 or LOC100272764 or AC230013.2_FG002 or LOC100384634 or AC230013.2_FG002 or LOC103642084 or AC230013.2_FG002 or LOC100280551 or LOC103635254 or LOC100192603 or LOC103635254 or LOC100279575 or LOC103635254 or LOC103638909 or LOC103635254 or LOC107548102 or LOC103635254 or LOC100191905 or LOC103635254 or LOC103635713 or LOC103635254 or LOC100282284 or LOC103635254 or LOC100382459 or LOC103635254 or LOC103633271 or LOC103635254 or LOC100273221 or LOC103635254 or LOC100285899 or LOC103635254 or LOC100281950 or LOC103635254 or LOC103628960 or LOC103635254 or AC197758.3_FG004 or LOC103635254 or AC211164.5_FG004 or LOC103635254 or LOC100216632 or LOC103635254 or LOC100272764 or LOC103635254 or LOC100384634 or LOC103635254 or LOC103642084 or LOC103635254 or LOC100280551 or LOC100192603 or LOC100279575 or LOC100192603 or LOC103638909 or LOC100192603 or LOC107548102 or LOC100192603 or LOC100191905 or LOC100192603 or LOC103635713 or LOC100192603 or LOC100282284 or LOC100192603 or LOC100382459 or LOC100192603 or LOC103633271 or LOC100192603 or LOC100273221 or LOC100192603 or LOC100285899 or LOC100192603 or LOC100281950 or LOC100192603 or LOC103628960 or LOC100192603 or AC197758.3_FG004 or LOC100192603 or AC211164.5_FG004 or LOC100192603 or LOC100216632 or LOC100192603 or LOC100272764 or LOC100192603 or LOC100384634 or LOC100192603 or LOC103642084 or LOC100192603 or LOC100280551 or LOC100279575 or LOC103638909 or LOC100279575 or LOC107548102 or LOC100279575 or LOC100191905 or LOC100279575 or LOC103635713 or LOC100279575 or LOC100282284 or LOC100279575 or LOC100382459 or LOC100279575 or LOC103633271 or LOC100279575 or LOC100273221 or LOC100279575 or LOC100285899 or LOC100279575 or LOC100281950 or LOC100279575 or LOC103628960 or LOC100279575 or AC197758.3_FG004 or LOC100279575 or AC211164.5_FG004 or LOC100279575 or LOC100216632 or LOC100279575 or LOC100272764 or LOC100279575 or LOC100384634 or LOC100279575 or LOC103642084 or LOC100279575 or LOC100280551 or LOC103638909 or LOC107548102 or LOC103638909 or LOC100191905 or LOC103638909 or LOC103635713 or LOC103638909 or LOC100282284 or LOC103638909 or LOC100382459 or LOC103638909 or LOC103633271 or LOC103638909 or LOC100273221 or LOC103638909 or LOC100285899 or LOC103638909 or LOC100281950 or LOC103638909 or LOC103628960 or LOC103638909 or AC197758.3_FG004 or LOC103638909 or AC211164.5_FG004 or LOC103638909 or LOC100216632 or LOC103638909 or LOC100272764 or LOC103638909 or LOC100384634 or LOC103638909 or LOC103642084 or LOC103638909 or LOC100280551 or LOC107548102 or LOC100191905 or LOC107548102 or LOC103635713 or LOC107548102 or LOC100282284 or LOC107548102 or LOC100382459 or LOC107548102 or LOC103633271 or LOC107548102 or LOC100273221 or LOC107548102 or LOC100285899 or LOC107548102 or LOC100281950 or LOC107548102 or LOC103628960 or LOC107548102 or AC197758.3_FG004 or LOC107548102 or AC211164.5_FG004 or LOC107548102 or LOC100216632 or LOC107548102 or LOC100272764 or LOC107548102 or LOC100384634 or LOC107548102 or LOC103642084 or LOC107548102 or LOC100280551 or LOC100191905 or LOC103635713 or LOC100191905 or LOC100282284 or LOC100191905 or LOC100382459 or LOC100191905 or LOC103633271 or LOC100191905 or LOC100273221 or LOC100191905 or LOC100285899 or LOC100191905 or LOC100281950 or LOC100191905 or LOC103628960 or LOC100191905 or AC197758.3_FG004 or LOC100191905 or AC211164.5_FG004 or LOC100191905 or LOC100216632 or LOC100191905 or LOC100272764 or LOC100191905 or LOC100384634 or LOC100191905 or LOC103642084 or LOC100191905 or LOC100280551 or LOC103635713 or LOC100282284 or LOC103635713 or LOC100382459 or LOC103635713 or LOC103633271 or LOC103635713 or LOC100273221 or LOC103635713 or LOC100285899 or LOC103635713 or LOC100281950 or LOC103635713 or LOC103628960 or LOC103635713 or AC197758.3_FG004 or LOC103635713 or AC211164.5_FG004 or LOC103635713 or LOC100216632 or LOC103635713 or LOC100272764 or LOC103635713 or LOC100384634 or LOC103635713 or LOC103642084 or LOC103635713 or LOC100280551 or LOC100282284 or LOC100382459 or LOC100282284 or LOC103633271 or LOC100282284 or LOC100273221 or LOC100282284 or LOC100285899 or LOC100282284 or LOC100281950 or LOC100282284 or LOC103628960 or LOC100282284 or AC197758.3_FG004 or LOC100282284 or AC211164.5_FG004 or LOC100282284 or LOC100216632 or LOC100282284 or LOC100272764 or LOC100282284 or LOC100384634 or LOC100282284 or LOC103642084 or LOC100282284 or LOC100280551 or LOC100382459 or LOC103633271 or LOC100382459 or LOC100273221 or LOC100382459 or LOC100285899 or LOC100382459 or LOC100281950 or LOC100382459 or LOC103628960 or LOC100382459 or AC197758.3_FG004 or LOC100382459 or AC211164.5_FG004 or LOC100382459 or LOC100216632 or LOC100382459 or LOC100272764 or LOC100382459 or LOC100384634 or LOC100382459 or LOC103642084 or LOC100382459 or LOC100280551 or LOC103633271 or LOC100273221 or LOC103633271 or LOC100285899 or LOC103633271 or LOC100281950 or LOC103633271 or LOC103628960 or LOC103633271 or AC197758.3_FG004 or LOC103633271 or AC211164.5_FG004 or LOC103633271 or LOC100216632 or LOC103633271 or LOC100272764 or LOC103633271 or LOC100384634 or LOC103633271 or LOC103642084 or LOC103633271 or LOC100280551 or LOC100273221 or LOC100285899 or LOC100273221 or LOC100281950 or LOC100273221 or LOC103628960 or LOC100273221 or AC197758.3_FG004 or LOC100273221 or AC211164.5_FG004 or LOC100273221 or LOC100216632 or LOC100273221 or LOC100272764 or LOC100273221 or LOC100384634 or LOC100273221 or LOC103642084 or LOC100273221 or LOC100280551 or LOC100285899 or LOC100281950 or LOC100285899 or LOC103628960 or LOC100285899 or AC197758.3_FG004 or LOC100285899 or AC211164.5_FG004 or LOC100285899 or LOC100216632 or LOC100285899 or LOC100272764 or LOC100285899 or LOC100384634 or LOC100285899 or LOC103642084 or LOC100285899 or LOC100280551 or LOC100281950 or LOC103628960 or LOC100281950 or AC197758.3_FG004 or LOC100281950 or AC211164.5_FG004 or LOC100281950 or LOC100216632 or LOC100281950 or LOC100272764 or LOC100281950 or LOC100384634 or LOC100281950 or LOC103642084 or LOC100281950 or LOC100280551 or LOC103628960 or AC197758.3_FG004 or LOC103628960 or AC211164.5_FG004 or LOC103628960 or LOC100216632 or LOC103628960 or LOC100272764 or LOC103628960 or LOC100384634 or LOC103628960 or LOC103642084 or LOC103628960 or LOC100280551 or AC197758.3_FG004 or AC211164.5_FG004 or AC197758.3_FG004 or LOC100216632 or AC197758.3_FG004 or LOC100272764 or AC197758.3_FG004 or LOC100384634 or AC197758.3_FG004 or LOC103642084 or AC197758.3_FG004 or LOC100280551 or AC211164.5_FG004 or LOC100216632 or AC211164.5_FG004 or LOC100272764 or AC211164.5_FG004 or LOC100384634 or AC211164.5_FG004 or LOC103642084 or AC211164.5_FG004 or LOC100280551 or LOC100216632 or LOC100272764 or LOC100216632 or LOC100384634 or LOC100216632 or LOC103642084 or LOC100216632 or LOC100280551 or LOC100272764 or LOC100384634 or LOC100272764 or LOC103642084 or LOC100272764 or LOC100280551 or LOC100384634 or LOC103642084 or LOC100384634 or LOC100280551 or LOC103642084 or LOC100280551 | -
R04007[n]: Donor hydrogen-peroxide oxidoreductase | 4-Coumaryl Alcohol -> P-Hydroxyphenyl Lignin |  Mesophyll mitochondria | - | LOC100283382 or LOC100280824 or LOC100283382 or LOC100125639 or LOC100283382 or LOC100284887 or LOC100283382 or LOC103633187 or LOC100283382 or LOC103639570 or LOC100283382 or LOC100282124 or LOC100283382 or LOC100191217 or LOC100283382 or LOC100192761 or LOC100283382 or LOC103647239 or LOC100283382 or GRMZM2G115209 or LOC100283382 or AC205413.4_FG001 or LOC100283382 or AC230013.2_FG002 or LOC100283382 or LOC103635254 or LOC100283382 or LOC100192603 or LOC100283382 or LOC100279575 or LOC100283382 or LOC103638909 or LOC100283382 or LOC107548102 or LOC100283382 or LOC100191905 or LOC100283382 or LOC103635713 or LOC100283382 or LOC100282284 or LOC100283382 or LOC100382459 or LOC100283382 or LOC103633271 or LOC100283382 or LOC100273221 or LOC100283382 or LOC100285899 or LOC100283382 or LOC100281950 or LOC100283382 or LOC103628960 or LOC100283382 or AC197758.3_FG004 or LOC100283382 or AC211164.5_FG004 or LOC100283382 or LOC100216632 or LOC100283382 or LOC100272764 or LOC100283382 or LOC100384634 or LOC100283382 or LOC103642084 or LOC100283382 or LOC100280551 or LOC100280824 or LOC100125639 or LOC100280824 or LOC100284887 or LOC100280824 or LOC103633187 or LOC100280824 or LOC103639570 or LOC100280824 or LOC100282124 or LOC100280824 or LOC100191217 or LOC100280824 or LOC100192761 or LOC100280824 or LOC103647239 or LOC100280824 or GRMZM2G115209 or LOC100280824 or AC205413.4_FG001 or LOC100280824 or AC230013.2_FG002 or LOC100280824 or LOC103635254 or LOC100280824 or LOC100192603 or LOC100280824 or LOC100279575 or LOC100280824 or LOC103638909 or LOC100280824 or LOC107548102 or LOC100280824 or LOC100191905 or LOC100280824 or LOC103635713 or LOC100280824 or LOC100282284 or LOC100280824 or LOC100382459 or LOC100280824 or LOC103633271 or LOC100280824 or LOC100273221 or LOC100280824 or LOC100285899 or LOC100280824 or LOC100281950 or LOC100280824 or LOC103628960 or LOC100280824 or AC197758.3_FG004 or LOC100280824 or AC211164.5_FG004 or LOC100280824 or LOC100216632 or LOC100280824 or LOC100272764 or LOC100280824 or LOC100384634 or LOC100280824 or LOC103642084 or LOC100280824 or LOC100280551 or LOC100125639 or LOC100284887 or LOC100125639 or LOC103633187 or LOC100125639 or LOC103639570 or LOC100125639 or LOC100282124 or LOC100125639 or LOC100191217 or LOC100125639 or LOC100192761 or LOC100125639 or LOC103647239 or LOC100125639 or GRMZM2G115209 or LOC100125639 or AC205413.4_FG001 or LOC100125639 or AC230013.2_FG002 or LOC100125639 or LOC103635254 or LOC100125639 or LOC100192603 or LOC100125639 or LOC100279575 or LOC100125639 or LOC103638909 or LOC100125639 or LOC107548102 or LOC100125639 or LOC100191905 or LOC100125639 or LOC103635713 or LOC100125639 or LOC100282284 or LOC100125639 or LOC100382459 or LOC100125639 or LOC103633271 or LOC100125639 or LOC100273221 or LOC100125639 or LOC100285899 or LOC100125639 or LOC100281950 or LOC100125639 or LOC103628960 or LOC100125639 or AC197758.3_FG004 or LOC100125639 or AC211164.5_FG004 or LOC100125639 or LOC100216632 or LOC100125639 or LOC100272764 or LOC100125639 or LOC100384634 or LOC100125639 or LOC103642084 or LOC100125639 or LOC100280551 or LOC100284887 or LOC103633187 or LOC100284887 or LOC103639570 or LOC100284887 or LOC100282124 or LOC100284887 or LOC100191217 or LOC100284887 or LOC100192761 or LOC100284887 or LOC103647239 or LOC100284887 or GRMZM2G115209 or LOC100284887 or AC205413.4_FG001 or LOC100284887 or AC230013.2_FG002 or LOC100284887 or LOC103635254 or LOC100284887 or LOC100192603 or LOC100284887 or LOC100279575 or LOC100284887 or LOC103638909 or LOC100284887 or LOC107548102 or LOC100284887 or LOC100191905 or LOC100284887 or LOC103635713 or LOC100284887 or LOC100282284 or LOC100284887 or LOC100382459 or LOC100284887 or LOC103633271 or LOC100284887 or LOC100273221 or LOC100284887 or LOC100285899 or LOC100284887 or LOC100281950 or LOC100284887 or LOC103628960 or LOC100284887 or AC197758.3_FG004 or LOC100284887 or AC211164.5_FG004 or LOC100284887 or LOC100216632 or LOC100284887 or LOC100272764 or LOC100284887 or LOC100384634 or LOC100284887 or LOC103642084 or LOC100284887 or LOC100280551 or LOC103633187 or LOC103639570 or LOC103633187 or LOC100282124 or LOC103633187 or LOC100191217 or LOC103633187 or LOC100192761 or LOC103633187 or LOC103647239 or LOC103633187 or GRMZM2G115209 or LOC103633187 or AC205413.4_FG001 or LOC103633187 or AC230013.2_FG002 or LOC103633187 or LOC103635254 or LOC103633187 or LOC100192603 or LOC103633187 or LOC100279575 or LOC103633187 or LOC103638909 or LOC103633187 or LOC107548102 or LOC103633187 or LOC100191905 or LOC103633187 or LOC103635713 or LOC103633187 or LOC100282284 or LOC103633187 or LOC100382459 or LOC103633187 or LOC103633271 or LOC103633187 or LOC100273221 or LOC103633187 or LOC100285899 or LOC103633187 or LOC100281950 or LOC103633187 or LOC103628960 or LOC103633187 or AC197758.3_FG004 or LOC103633187 or AC211164.5_FG004 or LOC103633187 or LOC100216632 or LOC103633187 or LOC100272764 or LOC103633187 or LOC100384634 or LOC103633187 or LOC103642084 or LOC103633187 or LOC100280551 or LOC103639570 or LOC100282124 or LOC103639570 or LOC100191217 or LOC103639570 or LOC100192761 or LOC103639570 or LOC103647239 or LOC103639570 or GRMZM2G115209 or LOC103639570 or AC205413.4_FG001 or LOC103639570 or AC230013.2_FG002 or LOC103639570 or LOC103635254 or LOC103639570 or LOC100192603 or LOC103639570 or LOC100279575 or LOC103639570 or LOC103638909 or LOC103639570 or LOC107548102 or LOC103639570 or LOC100191905 or LOC103639570 or LOC103635713 or LOC103639570 or LOC100282284 or LOC103639570 or LOC100382459 or LOC103639570 or LOC103633271 or LOC103639570 or LOC100273221 or LOC103639570 or LOC100285899 or LOC103639570 or LOC100281950 or LOC103639570 or LOC103628960 or LOC103639570 or AC197758.3_FG004 or LOC103639570 or AC211164.5_FG004 or LOC103639570 or LOC100216632 or LOC103639570 or LOC100272764 or LOC103639570 or LOC100384634 or LOC103639570 or LOC103642084 or LOC103639570 or LOC100280551 or LOC100282124 or LOC100191217 or LOC100282124 or LOC100192761 or LOC100282124 or LOC103647239 or LOC100282124 or GRMZM2G115209 or LOC100282124 or AC205413.4_FG001 or LOC100282124 or AC230013.2_FG002 or LOC100282124 or LOC103635254 or LOC100282124 or LOC100192603 or LOC100282124 or LOC100279575 or LOC100282124 or LOC103638909 or LOC100282124 or LOC107548102 or LOC100282124 or LOC100191905 or LOC100282124 or LOC103635713 or LOC100282124 or LOC100282284 or LOC100282124 or LOC100382459 or LOC100282124 or LOC103633271 or LOC100282124 or LOC100273221 or LOC100282124 or LOC100285899 or LOC100282124 or LOC100281950 or LOC100282124 or LOC103628960 or LOC100282124 or AC197758.3_FG004 or LOC100282124 or AC211164.5_FG004 or LOC100282124 or LOC100216632 or LOC100282124 or LOC100272764 or LOC100282124 or LOC100384634 or LOC100282124 or LOC103642084 or LOC100282124 or LOC100280551 or LOC100191217 or LOC100192761 or LOC100191217 or LOC103647239 or LOC100191217 or GRMZM2G115209 or LOC100191217 or AC205413.4_FG001 or LOC100191217 or AC230013.2_FG002 or LOC100191217 or LOC103635254 or LOC100191217 or LOC100192603 or LOC100191217 or LOC100279575 or LOC100191217 or LOC103638909 or LOC100191217 or LOC107548102 or LOC100191217 or LOC100191905 or LOC100191217 or LOC103635713 or LOC100191217 or LOC100282284 or LOC100191217 or LOC100382459 or LOC100191217 or LOC103633271 or LOC100191217 or LOC100273221 or LOC100191217 or LOC100285899 or LOC100191217 or LOC100281950 or LOC100191217 or LOC103628960 or LOC100191217 or AC197758.3_FG004 or LOC100191217 or AC211164.5_FG004 or LOC100191217 or LOC100216632 or LOC100191217 or LOC100272764 or LOC100191217 or LOC100384634 or LOC100191217 or LOC103642084 or LOC100191217 or LOC100280551 or LOC100192761 or LOC103647239 or LOC100192761 or GRMZM2G115209 or LOC100192761 or AC205413.4_FG001 or LOC100192761 or AC230013.2_FG002 or LOC100192761 or LOC103635254 or LOC100192761 or LOC100192603 or LOC100192761 or LOC100279575 or LOC100192761 or LOC103638909 or LOC100192761 or LOC107548102 or LOC100192761 or LOC100191905 or LOC100192761 or LOC103635713 or LOC100192761 or LOC100282284 or LOC100192761 or LOC100382459 or LOC100192761 or LOC103633271 or LOC100192761 or LOC100273221 or LOC100192761 or LOC100285899 or LOC100192761 or LOC100281950 or LOC100192761 or LOC103628960 or LOC100192761 or AC197758.3_FG004 or LOC100192761 or AC211164.5_FG004 or LOC100192761 or LOC100216632 or LOC100192761 or LOC100272764 or LOC100192761 or LOC100384634 or LOC100192761 or LOC103642084 or LOC100192761 or LOC100280551 or LOC103647239 or GRMZM2G115209 or LOC103647239 or AC205413.4_FG001 or LOC103647239 or AC230013.2_FG002 or LOC103647239 or LOC103635254 or LOC103647239 or LOC100192603 or LOC103647239 or LOC100279575 or LOC103647239 or LOC103638909 or LOC103647239 or LOC107548102 or LOC103647239 or LOC100191905 or LOC103647239 or LOC103635713 or LOC103647239 or LOC100282284 or LOC103647239 or LOC100382459 or LOC103647239 or LOC103633271 or LOC103647239 or LOC100273221 or LOC103647239 or LOC100285899 or LOC103647239 or LOC100281950 or LOC103647239 or LOC103628960 or LOC103647239 or AC197758.3_FG004 or LOC103647239 or AC211164.5_FG004 or LOC103647239 or LOC100216632 or LOC103647239 or LOC100272764 or LOC103647239 or LOC100384634 or LOC103647239 or LOC103642084 or LOC103647239 or LOC100280551 or GRMZM2G115209 or AC205413.4_FG001 or GRMZM2G115209 or AC230013.2_FG002 or GRMZM2G115209 or LOC103635254 or GRMZM2G115209 or LOC100192603 or GRMZM2G115209 or LOC100279575 or GRMZM2G115209 or LOC103638909 or GRMZM2G115209 or LOC107548102 or GRMZM2G115209 or LOC100191905 or GRMZM2G115209 or LOC103635713 or GRMZM2G115209 or LOC100282284 or GRMZM2G115209 or LOC100382459 or GRMZM2G115209 or LOC103633271 or GRMZM2G115209 or LOC100273221 or GRMZM2G115209 or LOC100285899 or GRMZM2G115209 or LOC100281950 or GRMZM2G115209 or LOC103628960 or GRMZM2G115209 or AC197758.3_FG004 or GRMZM2G115209 or AC211164.5_FG004 or GRMZM2G115209 or LOC100216632 or GRMZM2G115209 or LOC100272764 or GRMZM2G115209 or LOC100384634 or GRMZM2G115209 or LOC103642084 or GRMZM2G115209 or LOC100280551 or AC205413.4_FG001 or AC230013.2_FG002 or AC205413.4_FG001 or LOC103635254 or AC205413.4_FG001 or LOC100192603 or AC205413.4_FG001 or LOC100279575 or AC205413.4_FG001 or LOC103638909 or AC205413.4_FG001 or LOC107548102 or AC205413.4_FG001 or LOC100191905 or AC205413.4_FG001 or LOC103635713 or AC205413.4_FG001 or LOC100282284 or AC205413.4_FG001 or LOC100382459 or AC205413.4_FG001 or LOC103633271 or AC205413.4_FG001 or LOC100273221 or AC205413.4_FG001 or LOC100285899 or AC205413.4_FG001 or LOC100281950 or AC205413.4_FG001 or LOC103628960 or AC205413.4_FG001 or AC197758.3_FG004 or AC205413.4_FG001 or AC211164.5_FG004 or AC205413.4_FG001 or LOC100216632 or AC205413.4_FG001 or LOC100272764 or AC205413.4_FG001 or LOC100384634 or AC205413.4_FG001 or LOC103642084 or AC205413.4_FG001 or LOC100280551 or AC230013.2_FG002 or LOC103635254 or AC230013.2_FG002 or LOC100192603 or AC230013.2_FG002 or LOC100279575 or AC230013.2_FG002 or LOC103638909 or AC230013.2_FG002 or LOC107548102 or AC230013.2_FG002 or LOC100191905 or AC230013.2_FG002 or LOC103635713 or AC230013.2_FG002 or LOC100282284 or AC230013.2_FG002 or LOC100382459 or AC230013.2_FG002 or LOC103633271 or AC230013.2_FG002 or LOC100273221 or AC230013.2_FG002 or LOC100285899 or AC230013.2_FG002 or LOC100281950 or AC230013.2_FG002 or LOC103628960 or AC230013.2_FG002 or AC197758.3_FG004 or AC230013.2_FG002 or AC211164.5_FG004 or AC230013.2_FG002 or LOC100216632 or AC230013.2_FG002 or LOC100272764 or AC230013.2_FG002 or LOC100384634 or AC230013.2_FG002 or LOC103642084 or AC230013.2_FG002 or LOC100280551 or LOC103635254 or LOC100192603 or LOC103635254 or LOC100279575 or LOC103635254 or LOC103638909 or LOC103635254 or LOC107548102 or LOC103635254 or LOC100191905 or LOC103635254 or LOC103635713 or LOC103635254 or LOC100282284 or LOC103635254 or LOC100382459 or LOC103635254 or LOC103633271 or LOC103635254 or LOC100273221 or LOC103635254 or LOC100285899 or LOC103635254 or LOC100281950 or LOC103635254 or LOC103628960 or LOC103635254 or AC197758.3_FG004 or LOC103635254 or AC211164.5_FG004 or LOC103635254 or LOC100216632 or LOC103635254 or LOC100272764 or LOC103635254 or LOC100384634 or LOC103635254 or LOC103642084 or LOC103635254 or LOC100280551 or LOC100192603 or LOC100279575 or LOC100192603 or LOC103638909 or LOC100192603 or LOC107548102 or LOC100192603 or LOC100191905 or LOC100192603 or LOC103635713 or LOC100192603 or LOC100282284 or LOC100192603 or LOC100382459 or LOC100192603 or LOC103633271 or LOC100192603 or LOC100273221 or LOC100192603 or LOC100285899 or LOC100192603 or LOC100281950 or LOC100192603 or LOC103628960 or LOC100192603 or AC197758.3_FG004 or LOC100192603 or AC211164.5_FG004 or LOC100192603 or LOC100216632 or LOC100192603 or LOC100272764 or LOC100192603 or LOC100384634 or LOC100192603 or LOC103642084 or LOC100192603 or LOC100280551 or LOC100279575 or LOC103638909 or LOC100279575 or LOC107548102 or LOC100279575 or LOC100191905 or LOC100279575 or LOC103635713 or LOC100279575 or LOC100282284 or LOC100279575 or LOC100382459 or LOC100279575 or LOC103633271 or LOC100279575 or LOC100273221 or LOC100279575 or LOC100285899 or LOC100279575 or LOC100281950 or LOC100279575 or LOC103628960 or LOC100279575 or AC197758.3_FG004 or LOC100279575 or AC211164.5_FG004 or LOC100279575 or LOC100216632 or LOC100279575 or LOC100272764 or LOC100279575 or LOC100384634 or LOC100279575 or LOC103642084 or LOC100279575 or LOC100280551 or LOC103638909 or LOC107548102 or LOC103638909 or LOC100191905 or LOC103638909 or LOC103635713 or LOC103638909 or LOC100282284 or LOC103638909 or LOC100382459 or LOC103638909 or LOC103633271 or LOC103638909 or LOC100273221 or LOC103638909 or LOC100285899 or LOC103638909 or LOC100281950 or LOC103638909 or LOC103628960 or LOC103638909 or AC197758.3_FG004 or LOC103638909 or AC211164.5_FG004 or LOC103638909 or LOC100216632 or LOC103638909 or LOC100272764 or LOC103638909 or LOC100384634 or LOC103638909 or LOC103642084 or LOC103638909 or LOC100280551 or LOC107548102 or LOC100191905 or LOC107548102 or LOC103635713 or LOC107548102 or LOC100282284 or LOC107548102 or LOC100382459 or LOC107548102 or LOC103633271 or LOC107548102 or LOC100273221 or LOC107548102 or LOC100285899 or LOC107548102 or LOC100281950 or LOC107548102 or LOC103628960 or LOC107548102 or AC197758.3_FG004 or LOC107548102 or AC211164.5_FG004 or LOC107548102 or LOC100216632 or LOC107548102 or LOC100272764 or LOC107548102 or LOC100384634 or LOC107548102 or LOC103642084 or LOC107548102 or LOC100280551 or LOC100191905 or LOC103635713 or LOC100191905 or LOC100282284 or LOC100191905 or LOC100382459 or LOC100191905 or LOC103633271 or LOC100191905 or LOC100273221 or LOC100191905 or LOC100285899 or LOC100191905 or LOC100281950 or LOC100191905 or LOC103628960 or LOC100191905 or AC197758.3_FG004 or LOC100191905 or AC211164.5_FG004 or LOC100191905 or LOC100216632 or LOC100191905 or LOC100272764 or LOC100191905 or LOC100384634 or LOC100191905 or LOC103642084 or LOC100191905 or LOC100280551 or LOC103635713 or LOC100282284 or LOC103635713 or LOC100382459 or LOC103635713 or LOC103633271 or LOC103635713 or LOC100273221 or LOC103635713 or LOC100285899 or LOC103635713 or LOC100281950 or LOC103635713 or LOC103628960 or LOC103635713 or AC197758.3_FG004 or LOC103635713 or AC211164.5_FG004 or LOC103635713 or LOC100216632 or LOC103635713 or LOC100272764 or LOC103635713 or LOC100384634 or LOC103635713 or LOC103642084 or LOC103635713 or LOC100280551 or LOC100282284 or LOC100382459 or LOC100282284 or LOC103633271 or LOC100282284 or LOC100273221 or LOC100282284 or LOC100285899 or LOC100282284 or LOC100281950 or LOC100282284 or LOC103628960 or LOC100282284 or AC197758.3_FG004 or LOC100282284 or AC211164.5_FG004 or LOC100282284 or LOC100216632 or LOC100282284 or LOC100272764 or LOC100282284 or LOC100384634 or LOC100282284 or LOC103642084 or LOC100282284 or LOC100280551 or LOC100382459 or LOC103633271 or LOC100382459 or LOC100273221 or LOC100382459 or LOC100285899 or LOC100382459 or LOC100281950 or LOC100382459 or LOC103628960 or LOC100382459 or AC197758.3_FG004 or LOC100382459 or AC211164.5_FG004 or LOC100382459 or LOC100216632 or LOC100382459 or LOC100272764 or LOC100382459 or LOC100384634 or LOC100382459 or LOC103642084 or LOC100382459 or LOC100280551 or LOC103633271 or LOC100273221 or LOC103633271 or LOC100285899 or LOC103633271 or LOC100281950 or LOC103633271 or LOC103628960 or LOC103633271 or AC197758.3_FG004 or LOC103633271 or AC211164.5_FG004 or LOC103633271 or LOC100216632 or LOC103633271 or LOC100272764 or LOC103633271 or LOC100384634 or LOC103633271 or LOC103642084 or LOC103633271 or LOC100280551 or LOC100273221 or LOC100285899 or LOC100273221 or LOC100281950 or LOC100273221 or LOC103628960 or LOC100273221 or AC197758.3_FG004 or LOC100273221 or AC211164.5_FG004 or LOC100273221 or LOC100216632 or LOC100273221 or LOC100272764 or LOC100273221 or LOC100384634 or LOC100273221 or LOC103642084 or LOC100273221 or LOC100280551 or LOC100285899 or LOC100281950 or LOC100285899 or LOC103628960 or LOC100285899 or AC197758.3_FG004 or LOC100285899 or AC211164.5_FG004 or LOC100285899 or LOC100216632 or LOC100285899 or LOC100272764 or LOC100285899 or LOC100384634 or LOC100285899 or LOC103642084 or LOC100285899 or LOC100280551 or LOC100281950 or LOC103628960 or LOC100281950 or AC197758.3_FG004 or LOC100281950 or AC211164.5_FG004 or LOC100281950 or LOC100216632 or LOC100281950 or LOC100272764 or LOC100281950 or LOC100384634 or LOC100281950 or LOC103642084 or LOC100281950 or LOC100280551 or LOC103628960 or AC197758.3_FG004 or LOC103628960 or AC211164.5_FG004 or LOC103628960 or LOC100216632 or LOC103628960 or LOC100272764 or LOC103628960 or LOC100384634 or LOC103628960 or LOC103642084 or LOC103628960 or LOC100280551 or AC197758.3_FG004 or AC211164.5_FG004 or AC197758.3_FG004 or LOC100216632 or AC197758.3_FG004 or LOC100272764 or AC197758.3_FG004 or LOC100384634 or AC197758.3_FG004 or LOC103642084 or AC197758.3_FG004 or LOC100280551 or AC211164.5_FG004 or LOC100216632 or AC211164.5_FG004 or LOC100272764 or AC211164.5_FG004 or LOC100384634 or AC211164.5_FG004 or LOC103642084 or AC211164.5_FG004 or LOC100280551 or LOC100216632 or LOC100272764 or LOC100216632 or LOC100384634 or LOC100216632 or LOC103642084 or LOC100216632 or LOC100280551 or LOC100272764 or LOC100384634 or LOC100272764 or LOC103642084 or LOC100272764 or LOC100280551 or LOC100384634 or LOC103642084 or LOC100384634 or LOC100280551 or LOC103642084 or LOC100280551 | -